Ubiquinone and other terpenoid-quinone biosynthesis in Lacticaseibacillus thailandensis DSM 22698 = JCM 13996
Subsystem of Lactobacillus thailandensis DSM 22698 = JCM 13996 (Tjmoutinho/Lactobacillus), a genome-scale metabolic model of Lacticaseibacillus thailandensis DSM 22698 = JCM 13996. It holds 7 reactions and 3 genes.
The model file names no subsystems; reactions are grouped by the subsystem or pathway that their identifiers have in BiGG, VMH, KEGG or MetaCyc, so a group may be only a fragment of its pathway.

- 2-Oxoglutarate + L-Tyrosine <-> L-Glutamate + p-hydroxyphenylpyruvate in the cytosol. L-Tyrosine:2-oxoglutarate aminotransferase (EC 2.6.1.1, 2.6.1.5, 2.6.1.57), encoded by (1423810_._4_._peg_._1914 or 1423810_._4_._peg_._408) or 1423810_._4_._peg_._666.
- 4-Hydroxybenzoate + Farnesylfarnesylgeraniol -> PPi + H+ + 3-Octaprenyl-4-hydroxybenzoate in the cytosol. all-trans-octaprenyl-diphosphate:4-hydroxybenzoate 3-octaprenyltransferase (EC 2.5.1.-, 2.5.1.39), no gene assigned.
- H+ + 3-Octaprenyl-4-hydroxybenzoate -> CO2 + 2-Octaprenylphenol in the cytosol. 3-octaprenyl-4-hydroxybenzoate carboxy-lyase (EC 4.1.1.-), no gene assigned.
- S-Adenosyl-L-methionine + 2-Octaprenyl-6-methoxy-1,4-benzoquinone -> S-Adenosyl-homocysteine + H+ + 2-Octaprenyl-3-methyl-6-methoxy-1,4-benzoquinone in the cytosol. rxn03397_c (EC 2.1.1.201), no gene assigned.
- NADPH + O2 + H+ + 2-Octaprenyl-3-methyl-6-methoxy-1,4-benzoquinone -> H2O + NADP + 2-Octaprenyl-3-methyl-5-hydroxy-6-methoxy-1,4-benzoquinone in the cytosol. 2-Octaprenyl-3-methyl-6-methoxy-1,4-benzoquinone ,NADPH2:oxygen oxidoreductase (EC 1.14.13.-), no gene assigned.
- S-Adenosyl-L-methionine + 2-Octaprenyl-3-methyl-5-hydroxy-6-methoxy-1,4-benzoquinone -> S-Adenosyl-homocysteine + H+ + Ubiquinone-8 in the cytosol. 3-demethylubiquinone-9 3-o-methyltransferase (EC 2.1.1.64), no gene assigned.
- S-Adenosyl-L-methionine + 2-Octaprenyl-6-hydroxyphenol -> S-Adenosyl-homocysteine + H+ + 2-Octaprenyl-6-methoxyphenol in the cytosol. S-adenosyl-L-methionine:3-(all-trans-octaprenyl)benzene-1,2-diol 2-O-methyltransferase (EC 2.1.1.222), no gene assigned.